modelPP_Hemoglobin (edkerk/pcSecYeastSpecies): Reactions with no subsystem (part 29 of 115)
Organism: Komagataella phaffii GS115
18080 reactions and 849 genes.

5705. PAS_chr2-2_0035_cycle_accumulation
   PAS_chr2-2_0035_misf => PAS_chr2-2_0035_misf2  (endoplasmic reticulum)

5706. PAS chr2-2 0035 cycle accumulation sec acc kar2p complex
   40 ATP + 40 H2O + PAS_chr2-2_0035_misf2 => 40 ADP + 40 Phosphate + 40 H+ + PAS_chr2-2_0035_misfolding_acc  (endoplasmic reticulum)

5707. PAS chr2-2 0035 ERAD sec Dsk2p Rad23p Uba1p complex
   PAS_chr2-2_0035_misf_G6 => PAS_chr2-2_0035_misfolding  (cytoplasm)

5708. PAS_chr2-2_0035_degradation_misfolding_c
   PAS_chr2-2_0035_misfolding => PAS_chr2-2_0035_subunit  (cytoplasm)

5709. r_PAS_chr2-2_0035_subunit_degradation
   163 H2O + 163 ATP + PAS_chr2-2_0035_subunit => 163 H+ + 163 Phosphate + 4 L-Glutamine + 10 L-Glutamate + 163 ADP + 4 L-Methionine + 6 L-Serine + 7 L-Alanine + 6 L-Aspartate + 8 Glycine + 5 L-Asparagine + 12 L-Arginine + 4 L-Tryptophan + 7 L-Phenylalanine + 9 L-Lysine + 6 L-Tyrosine + 6 L-Threonine + L-Cysteine + 10 L-Leucine + 3 L-Histidine + 6 L-Valine + 7 L-Proline + 6 L-Isoleucine  (cytoplasm)

5710. PAS_chr2-2_0035_COPII_TransM_ERGL1B_sec_Sec12p_Sar1p_Sec23p_Sec24p_Bet1p_Bos1p_complex Pre budding complex forming for soluble proteins
   H2O + GTP + PAS_chr2-2_0035 => Phosphate + H+ + GDP + PAS_chr2-2_0035_COP_coated  (endoplasmic reticulum)

5711. PAS_chr2-2_0035_COPII_TransM_ERGL1B_sec_Sec12p_Sar1p_Shl23p_Lst1p_Bet1p_Bos1p_complex Pre budding complex forming for soluble proteins
   H2O + GTP + PAS_chr2-2_0035 => Phosphate + H+ + GDP + PAS_chr2-2_0035_COP_coated  (endoplasmic reticulum)

5712. PAS_chr2-2_0035 Mature
   PAS_chr2-2_0035 => PAS_chr2-2_0035_mature  (Golgi)

5713. PAS_chr2-2_0036_degradation_misfolding_c
   PAS_chr2-2_0036_misfolding => PAS_chr2-2_0036_subunit  (cytoplasm)

5714. r_PAS_chr2-2_0036_subunit_degradation
   768 H2O + 768 ATP + PAS_chr2-2_0036_subunit => 768 H+ + 768 Phosphate + 15 L-Glutamine + 20 L-Glutamate + 768 ADP + 9 L-Methionine + 54 L-Serine + 34 L-Alanine + 24 L-Aspartate + 21 Glycine + 25 L-Asparagine + 23 L-Arginine + 10 L-Tryptophan + 46 L-Phenylalanine + 27 L-Lysine + 35 L-Tyrosine + 21 L-Threonine + 7 L-Cysteine + 84 L-Leucine + 16 L-Histidine + 41 L-Valine + 34 L-Proline + 46 L-Isoleucine  (cytoplasm)

5715. PAS chr2-2 0036 M8 GLNG Golgi N linked glycosylation I sec Och1p complex
   GDP-D-mannose + PAS_chr2-2_0036_M8 => GDP + PAS_chr2-2_0036_M8_GNG_G1  (Golgi)

5716. PAS chr2-2 0036 M8 GLNG Golgi N linked glycosylation II sec MPOLI complex
   1.8 GDP-D-mannose + PAS_chr2-2_0036_M8_GNG_G1 => 1.8 GDP + PAS_chr2-2_0036_M8_GNG_G2  (Golgi)

5717. PAS chr2-2 0036 M8 GLNG Golgi N linked glycosylation III sec MPoLII complex
   6 GDP-D-mannose + PAS_chr2-2_0036_M8_GNG_G2 => 6 GDP + PAS_chr2-2_0036_M8_GNG_G3  (Golgi)

5718. PAS chr2-2 0036 M8 GLNG Golgi N linked glycosylation II sec Mnn2pA complex
   0.2 GDP-D-mannose + PAS_chr2-2_0036_M8_GNG_G3 => 0.2 GDP + PAS_chr2-2_0036_M8_GNG_G4  (Golgi)

5719. PAS_chr2-2_0036_M8_GNG_G4 Mature
   PAS_chr2-2_0036_M8_GNG_G4 => PAS_chr2-2_0036_M8_GNG_G4_mature  (Golgi)

5720. PAS chr2-2 0036 M8 GLNG Golgi N linked glycosylation II sec Mnn2pB complex
   0.2 GDP-D-mannose + PAS_chr2-2_0036_M8_GNG_G3 => 0.2 GDP + PAS_chr2-2_0036_M8_GNG_G4  (Golgi)

5721. PAS chr2-2 0036 M8 GLNG Golgi N linked glycosylation II sec Mnn2pC complex
   0.2 GDP-D-mannose + PAS_chr2-2_0036_M8_GNG_G3 => 0.2 GDP + PAS_chr2-2_0036_M8_GNG_G4  (Golgi)

5722. PAS_chr2-2_0039_degradation_misfolding_c
   PAS_chr2-2_0039_misfolding => PAS_chr2-2_0039_subunit  (cytoplasm)

5723. r_PAS_chr2-2_0039_subunit_degradation
   685 H2O + 685 ATP + PAS_chr2-2_0039_subunit => 685 H+ + 685 Phosphate + 16 L-Glutamine + 21 L-Glutamate + 685 ADP + 12 L-Methionine + 37 L-Serine + 26 L-Alanine + 18 L-Aspartate + 21 Glycine + 27 L-Asparagine + 14 L-Arginine + 16 L-Tryptophan + 49 L-Phenylalanine + 20 L-Lysine + 33 L-Tyrosine + 37 L-Threonine + 10 L-Cysteine + 61 L-Leucine + 18 L-Histidine + 28 L-Valine + 23 L-Proline + 41 L-Isoleucine  (cytoplasm)

5724. PAS chr2-2 0039 M8 GLNG Golgi N linked glycosylation I sec Och1p complex
   GDP-D-mannose + PAS_chr2-2_0039_M8 => GDP + PAS_chr2-2_0039_M8_GNG_G1  (Golgi)

5725. PAS chr2-2 0039 M8 GLNG Golgi N linked glycosylation II sec MPOLI complex
   1.8 GDP-D-mannose + PAS_chr2-2_0039_M8_GNG_G1 => 1.8 GDP + PAS_chr2-2_0039_M8_GNG_G2  (Golgi)

5726. PAS chr2-2 0039 M8 GLNG Golgi N linked glycosylation III sec MPoLII complex
   6 GDP-D-mannose + PAS_chr2-2_0039_M8_GNG_G2 => 6 GDP + PAS_chr2-2_0039_M8_GNG_G3  (Golgi)

5727. PAS chr2-2 0039 M8 GLNG Golgi N linked glycosylation II sec Mnn2pA complex
   0.2 GDP-D-mannose + PAS_chr2-2_0039_M8_GNG_G3 => 0.2 GDP + PAS_chr2-2_0039_M8_GNG_G4  (Golgi)

5728. PAS_chr2-2_0039_M8_GNG_G4 Mature
   PAS_chr2-2_0039_M8_GNG_G4 => PAS_chr2-2_0039_M8_GNG_G4_mature  (Golgi)

5729. PAS chr2-2 0039 M8 GLNG Golgi N linked glycosylation II sec Mnn2pB complex
   0.2 GDP-D-mannose + PAS_chr2-2_0039_M8_GNG_G3 => 0.2 GDP + PAS_chr2-2_0039_M8_GNG_G4  (Golgi)

5730. PAS chr2-2 0039 M8 GLNG Golgi N linked glycosylation II sec Mnn2pC complex
   0.2 GDP-D-mannose + PAS_chr2-2_0039_M8_GNG_G3 => 0.2 GDP + PAS_chr2-2_0039_M8_GNG_G4  (Golgi)

5731. PAS chr2-2 0044 ERAD misfold sec Kar2p complex
   11 ATP + 11 H2O + PAS_chr2-2_0044 => 11 ADP + 11 Phosphate + 11 H+ + PAS_chr2-2_0044_misf  (endoplasmic reticulum)

5732. PAS_chr2-2_0044_ERAD2B
   PAS_chr2-2_0044_misf => PAS_chr2-2_0044_misf_G1  (endoplasmic reticulum)

5733. PAS_chr2-2_0044_ER no real function3
   PAS_chr2-2_0044_misf_G1 => PAS_chr2-2_0044_misf_G2  (endoplasmic reticulum)

5734. PAS_chr2-2_0044_ER no real function4
   PAS_chr2-2_0044_misf_G2 => PAS_chr2-2_0044_misf_G3  (endoplasmic reticulum)

5735. PAS chr2-2 0044 GPImisfoldII
   PAS_chr2-2_0044_misf_G3 => PAS_chr2-2_0044_misf_G4  (endoplasmic reticulum)

5736. PAS chr2-2 0044 sec Ubc6p Ubc7p Hrd1p Hrd3p Der1p complex
   PAS_chr2-2_0044_misf_G4 => PAS_chr2-2_0044_misf_G5  (endoplasmic reticulum)

5737. PAS_chr2-2_0044_ERADM2_sec_Ubc6p_Ubc7p_Doa10p_complex
   PAS_chr2-2_0044_misf_G4 => PAS_chr2-2_0044_misf_G5  (endoplasmic reticulum)

5738. PAS_chr2-2_0044_cycle_accumulation
   PAS_chr2-2_0044_misf => PAS_chr2-2_0044_misf2  (endoplasmic reticulum)

5739. PAS chr2-2 0044 cycle accumulation sec acc kar2p complex
   110 ATP + 110 H2O + PAS_chr2-2_0044_misf2 => 110 ADP + 110 Phosphate + 110 H+ + PAS_chr2-2_0044_misfolding_acc  (endoplasmic reticulum)

5740. PAS chr2-2 0044 ERAD sec Dsk2p Rad23p Uba1p complex
   PAS_chr2-2_0044_misf_G6 => PAS_chr2-2_0044_misfolding  (cytoplasm)

5741. PAS_chr2-2_0044_degradation_misfolding_c
   PAS_chr2-2_0044_misfolding => PAS_chr2-2_0044_subunit  (cytoplasm)

5742. r_PAS_chr2-2_0044_subunit_degradation
   529 H2O + 529 ATP + PAS_chr2-2_0044_subunit => 529 H+ + 529 Phosphate + 14 L-Glutamine + 16 L-Glutamate + 529 ADP + 9 L-Methionine + 21 L-Serine + 20 L-Alanine + 14 L-Aspartate + 24 Glycine + 18 L-Asparagine + 8 L-Arginine + 6 L-Tryptophan + 40 L-Phenylalanine + 22 L-Lysine + 20 L-Tyrosine + 25 L-Threonine + 9 L-Cysteine + 45 L-Leucine + 7 L-Histidine + 35 L-Valine + 11 L-Proline + 44 L-Isoleucine  (cytoplasm)

5743. PAS_chr2-2_0044_COPII_TransM_ERGL1B_sec_Sec12p_Sar1p_Sec23p_Sec24p_Bet1p_Bos1p_complex Pre budding complex forming for soluble proteins
   H2O + GTP + PAS_chr2-2_0044 => Phosphate + H+ + GDP + PAS_chr2-2_0044_COP_coated  (endoplasmic reticulum)

5744. PAS_chr2-2_0044_COPII_TransM_ERGL1B_sec_Sec12p_Sar1p_Shl23p_Lst1p_Bet1p_Bos1p_complex Pre budding complex forming for soluble proteins
   H2O + GTP + PAS_chr2-2_0044 => Phosphate + H+ + GDP + PAS_chr2-2_0044_COP_coated  (endoplasmic reticulum)

5745. PAS_chr2-2_0044 Mature
   PAS_chr2-2_0044 => PAS_chr2-2_0044_mature  (Golgi)

5746. PAS_chr2-2_0048_DSB_PDI_BIP_NEFS_complex Formation of folding complex with Kar2ATP and disulfide bond formation
   12.15 ATP + 12.15 H2O + PAS_chr2-2_0048 => 12.15 ADP + 12.15 Phosphate + 12.15 H+ + PAS_chr2-2_0048_Kar2ATPcplx  (endoplasmic reticulum)

5747. PAS_chr2-2_0048_degradation_misfolding_c
   PAS_chr2-2_0048_misfolding => PAS_chr2-2_0048_subunit  (cytoplasm)

5748. r_PAS_chr2-2_0048_subunit_degradation
   631 H2O + 631 ATP + PAS_chr2-2_0048_subunit => 631 H+ + 631 Phosphate + 14 L-Glutamine + 39 L-Glutamate + 631 ADP + 9 L-Methionine + 21 L-Serine + 44 L-Alanine + 23 L-Aspartate + 55 Glycine + 18 L-Asparagine + 18 L-Arginine + 2 L-Tryptophan + 18 L-Phenylalanine + 39 L-Lysine + 11 L-Tyrosine + 30 L-Threonine + 5 L-Cysteine + 33 L-Leucine + 14 L-Histidine + 40 L-Valine + 15 L-Proline + 39 L-Isoleucine  (cytoplasm)

5749. PAS chr2-2 0048 DSB OG M1 GLOG Golgi O linked manosylation I sec KTR complex
   2 GDP-D-mannose + PAS_chr2-2_0048_DSB_OG_M1 => 2 GDP + PAS_chr2-2_0048_DSB_OG_M1_GOG_G1  (Golgi)

5750. PAS_chr2-2_0048_DSB_OG_M1_GOG_G1 Mature
   PAS_chr2-2_0048_DSB_OG_M1_GOG_G1 => PAS_chr2-2_0048_DSB_OG_M1_GOG_G1_mature  (Golgi)

5751. PAS chr2-2 0063 ERAD misfold sec Kar2p complex
   7 ATP + 7 H2O + PAS_chr2-2_0063 => 7 ADP + 7 Phosphate + 7 H+ + PAS_chr2-2_0063_misf  (endoplasmic reticulum)

5752. PAS_chr2-2_0063_ERAD2B
   PAS_chr2-2_0063_misf => PAS_chr2-2_0063_misf_G1  (endoplasmic reticulum)

5753. PAS_chr2-2_0063_ER no real function3
   PAS_chr2-2_0063_misf_G1 => PAS_chr2-2_0063_misf_G2  (endoplasmic reticulum)

5754. PAS_chr2-2_0063_ER no real function4
   PAS_chr2-2_0063_misf_G2 => PAS_chr2-2_0063_misf_G3  (endoplasmic reticulum)

5755. PAS chr2-2 0063 GPImisfoldII
   PAS_chr2-2_0063_misf_G3 => PAS_chr2-2_0063_misf_G4  (endoplasmic reticulum)

5756. PAS chr2-2 0063 sec Ubc6p Ubc7p Hrd1p Hrd3p Der1p complex
   PAS_chr2-2_0063_misf_G4 => PAS_chr2-2_0063_misf_G5  (endoplasmic reticulum)

5757. PAS_chr2-2_0063_ERADM2_sec_Ubc6p_Ubc7p_Doa10p_complex
   PAS_chr2-2_0063_misf_G4 => PAS_chr2-2_0063_misf_G5  (endoplasmic reticulum)

5758. PAS_chr2-2_0063_cycle_accumulation
   PAS_chr2-2_0063_misf => PAS_chr2-2_0063_misf2  (endoplasmic reticulum)

5759. PAS chr2-2 0063 cycle accumulation sec acc kar2p complex
   70 ATP + 70 H2O + PAS_chr2-2_0063_misf2 => 70 ADP + 70 Phosphate + 70 H+ + PAS_chr2-2_0063_misfolding_acc  (endoplasmic reticulum)

5760. PAS chr2-2 0063 ERAD sec Dsk2p Rad23p Uba1p complex
   PAS_chr2-2_0063_misf_G6 => PAS_chr2-2_0063_misfolding  (cytoplasm)

5761. PAS_chr2-2_0063_degradation_misfolding_c
   PAS_chr2-2_0063_misfolding => PAS_chr2-2_0063_subunit  (cytoplasm)

5762. r_PAS_chr2-2_0063_subunit_degradation
   379 H2O + 379 ATP + PAS_chr2-2_0063_subunit => 379 H+ + 379 Phosphate + 7 L-Glutamine + 18 L-Glutamate + 379 ADP + 10 L-Methionine + 19 L-Serine + 27 L-Alanine + 15 L-Aspartate + 19 Glycine + 8 L-Asparagine + 16 L-Arginine + 2 L-Tryptophan + 11 L-Phenylalanine + 22 L-Lysine + 10 L-Tyrosine + 14 L-Threonine + 4 L-Cysteine + 32 L-Leucine + 3 L-Histidine + 28 L-Valine + 16 L-Proline + 12 L-Isoleucine  (cytoplasm)

5763. PAS_chr2-2_0063_COPII_TransM_ERGL1B_sec_Sec12p_Sar1p_Sec23p_Sec24p_Bet1p_Bos1p_complex Pre budding complex forming for soluble proteins
   H2O + GTP + PAS_chr2-2_0063 => Phosphate + H+ + GDP + PAS_chr2-2_0063_COP_coated  (endoplasmic reticulum)

5764. PAS_chr2-2_0063_COPII_TransM_ERGL1B_sec_Sec12p_Sar1p_Shl23p_Lst1p_Bet1p_Bos1p_complex Pre budding complex forming for soluble proteins
   H2O + GTP + PAS_chr2-2_0063 => Phosphate + H+ + GDP + PAS_chr2-2_0063_COP_coated  (endoplasmic reticulum)

5765. PAS_chr2-2_0063 Mature
   PAS_chr2-2_0063 => PAS_chr2-2_0063_mature  (Golgi)

5766. PAS chr2-2 0065 ERAD misfold sec Kar2p complex
   12 ATP + 12 H2O + PAS_chr2-2_0065 => 12 ADP + 12 Phosphate + 12 H+ + PAS_chr2-2_0065_misf  (endoplasmic reticulum)

5767. PAS_chr2-2_0065_ERAD2B
   PAS_chr2-2_0065_misf => PAS_chr2-2_0065_misf_G1  (endoplasmic reticulum)

5768. PAS_chr2-2_0065_ER no real function3
   PAS_chr2-2_0065_misf_G1 => PAS_chr2-2_0065_misf_G2  (endoplasmic reticulum)

5769. PAS_chr2-2_0065_ER no real function4
   PAS_chr2-2_0065_misf_G2 => PAS_chr2-2_0065_misf_G3  (endoplasmic reticulum)

5770. PAS chr2-2 0065 GPImisfoldII
   PAS_chr2-2_0065_misf_G3 => PAS_chr2-2_0065_misf_G4  (endoplasmic reticulum)

5771. PAS_chr2-2_0065_Survaliancecplx formation of misfoled protein_Yos9p_Hrd3p_Hrd1p_Usa1p_Der1p
   PAS_chr2-2_0065_misf_G4 => PAS_chr2-2_0065_misf_G5  (endoplasmic reticulum)

5772. PAS_chr2-2_0065_cycle_accumulation
   PAS_chr2-2_0065_misf => PAS_chr2-2_0065_misf2  (endoplasmic reticulum)

5773. PAS chr2-2 0065 cycle accumulation sec acc kar2p complex
   120 ATP + 120 H2O + PAS_chr2-2_0065_misf2 => 120 ADP + 120 Phosphate + 120 H+ + PAS_chr2-2_0065_misfolding_acc  (endoplasmic reticulum)

5774. PAS chr2-2 0065 ERAD sec Dsk2p Rad23p Uba1p complex
   PAS_chr2-2_0065_misf_G6 => PAS_chr2-2_0065_misfolding  (cytoplasm)

5775. PAS_chr2-2_0065_degradation_misfolding_c
   PAS_chr2-2_0065_misfolding => PAS_chr2-2_0065_subunit  (cytoplasm)

5776. r_PAS_chr2-2_0065_subunit_degradation
   583 H2O + 583 ATP + PAS_chr2-2_0065_subunit => 583 H+ + 583 Phosphate + 11 L-Glutamine + 10 L-Glutamate + 583 ADP + 14 L-Methionine + 38 L-Serine + 31 L-Alanine + 12 L-Aspartate + 29 Glycine + 10 L-Asparagine + 22 L-Arginine + 8 L-Tryptophan + 27 L-Phenylalanine + 12 L-Lysine + 19 L-Tyrosine + 32 L-Threonine + 17 L-Cysteine + 62 L-Leucine + 5 L-Histidine + 32 L-Valine + 22 L-Proline + 37 L-Isoleucine  (cytoplasm)

5777. PAS_chr2-2_0065_COPII_TransM_ERGL1B_sec_Sec12p_Sar1p_Sec23p_Sec24p_Bet1p_Bos1p_complex Pre budding complex forming for soluble proteins
   H2O + GTP + PAS_chr2-2_0065 => Phosphate + H+ + GDP + PAS_chr2-2_0065_COP_coated  (endoplasmic reticulum)

5778. PAS_chr2-2_0065_COPII_TransM_ERGL1B_sec_Sec12p_Sar1p_Shl23p_Lst1p_Bet1p_Bos1p_complex Pre budding complex forming for soluble proteins
   H2O + GTP + PAS_chr2-2_0065 => Phosphate + H+ + GDP + PAS_chr2-2_0065_COP_coated  (endoplasmic reticulum)

5779. PAS_chr2-2_0065 Mature
   PAS_chr2-2_0065 => PAS_chr2-2_0065_mature  (Golgi)

5780. PAS_chr2-2_0076_degradation_misfolding_c
   PAS_chr2-2_0076_misfolding => PAS_chr2-2_0076_subunit  (cytoplasm)

5781. r_PAS_chr2-2_0076_subunit_degradation
   1241 H2O + 1241 ATP + PAS_chr2-2_0076_subunit => 1241 H+ + 1241 Phosphate + 28 L-Glutamine + 44 L-Glutamate + 1241 ADP + 14 L-Methionine + 79 L-Serine + 48 L-Alanine + 55 L-Aspartate + 60 Glycine + 30 L-Asparagine + 31 L-Arginine + 12 L-Tryptophan + 73 L-Phenylalanine + 47 L-Lysine + 44 L-Tyrosine + 51 L-Threonine + 8 L-Cysteine + 117 L-Leucine + 27 L-Histidine + 64 L-Valine + 38 L-Proline + 86 L-Isoleucine  (cytoplasm)

5782. PAS chr2-2 0076 M8 GLNG Golgi N linked glycosylation I sec Och1p complex
   3 GDP-D-mannose + PAS_chr2-2_0076_M8 => 3 GDP + PAS_chr2-2_0076_M8_GNG_G1  (Golgi)

5783. PAS chr2-2 0076 M8 GLNG Golgi N linked glycosylation II sec MPOLI complex
   5.4 GDP-D-mannose + PAS_chr2-2_0076_M8_GNG_G1 => 5.4 GDP + PAS_chr2-2_0076_M8_GNG_G2  (Golgi)

5784. PAS chr2-2 0076 M8 GLNG Golgi N linked glycosylation III sec MPoLII complex
   18 GDP-D-mannose + PAS_chr2-2_0076_M8_GNG_G2 => 18 GDP + PAS_chr2-2_0076_M8_GNG_G3  (Golgi)

5785. PAS chr2-2 0076 M8 GLNG Golgi N linked glycosylation II sec Mnn2pA complex
   0.6 GDP-D-mannose + PAS_chr2-2_0076_M8_GNG_G3 => 0.6 GDP + PAS_chr2-2_0076_M8_GNG_G4  (Golgi)

5786. PAS_chr2-2_0076_M8_GNG_G4 Mature
   PAS_chr2-2_0076_M8_GNG_G4 => PAS_chr2-2_0076_M8_GNG_G4_mature  (Golgi)

5787. PAS chr2-2 0076 M8 GLNG Golgi N linked glycosylation II sec Mnn2pB complex
   0.6 GDP-D-mannose + PAS_chr2-2_0076_M8_GNG_G3 => 0.6 GDP + PAS_chr2-2_0076_M8_GNG_G4  (Golgi)

5788. PAS chr2-2 0076 M8 GLNG Golgi N linked glycosylation II sec Mnn2pC complex
   0.6 GDP-D-mannose + PAS_chr2-2_0076_M8_GNG_G3 => 0.6 GDP + PAS_chr2-2_0076_M8_GNG_G4  (Golgi)

5789. PAS_chr2-2_0084_degradation_misfolding_c
   PAS_chr2-2_0084_misfolding => PAS_chr2-2_0084_subunit  (cytoplasm)

5790. r_PAS_chr2-2_0084_subunit_degradation
   655 H2O + 655 ATP + PAS_chr2-2_0084_subunit => 655 H+ + 655 Phosphate + 15 L-Glutamine + 27 L-Glutamate + 655 ADP + 8 L-Methionine + 41 L-Serine + 45 L-Alanine + 40 L-Aspartate + 39 Glycine + 19 L-Asparagine + 16 L-Arginine + 7 L-Tryptophan + 24 L-Phenylalanine + 30 L-Lysine + 20 L-Tyrosine + 32 L-Threonine + 3 L-Cysteine + 46 L-Leucine + 17 L-Histidine + 34 L-Valine + 15 L-Proline + 27 L-Isoleucine  (cytoplasm)

5791. PAS chr2-2 0084 OG M1 M8 GLNG Golgi N linked glycosylation I sec Och1p complex
   3 GDP-D-mannose + PAS_chr2-2_0084_OG_M1_M8 => 3 GDP + PAS_chr2-2_0084_OG_M1_M8_GNG_G1  (Golgi)

5792. PAS chr2-2 0084 OG M1 M8 GLNG Golgi N linked glycosylation II sec MPOLI complex
   5.4 GDP-D-mannose + PAS_chr2-2_0084_OG_M1_M8_GNG_G1 => 5.4 GDP + PAS_chr2-2_0084_OG_M1_M8_GNG_G2  (Golgi)

5793. PAS chr2-2 0084 OG M1 M8 GLNG Golgi N linked glycosylation III sec MPoLII complex
   18 GDP-D-mannose + PAS_chr2-2_0084_OG_M1_M8_GNG_G2 => 18 GDP + PAS_chr2-2_0084_OG_M1_M8_GNG_G3  (Golgi)

5794. PAS chr2-2 0084 OG M1 M8 GLNG Golgi N linked glycosylation II sec Mnn2pA complex
   0.6 GDP-D-mannose + PAS_chr2-2_0084_OG_M1_M8_GNG_G3 => 0.6 GDP + PAS_chr2-2_0084_OG_M1_M8_GNG_G4  (Golgi)

5795. PAS chr2-2 0084 OG M1 M8 GNG G4 GLOG Golgi O linked manosylation I sec KTR complex
   2 GDP-D-mannose + PAS_chr2-2_0084_OG_M1_M8_GNG_G4 => 2 GDP + PAS_chr2-2_0084_OG_M1_M8_GNG_G4_GOG_G1  (Golgi)

5796. PAS_chr2-2_0084_OG_M1_M8_GNG_G4_GOG_G1 Mature
   PAS_chr2-2_0084_OG_M1_M8_GNG_G4_GOG_G1 => PAS_chr2-2_0084_OG_M1_M8_GNG_G4_GOG_G1_mature  (Golgi)

5797. PAS chr2-2 0084 OG M1 M8 GLNG Golgi N linked glycosylation II sec Mnn2pB complex
   0.6 GDP-D-mannose + PAS_chr2-2_0084_OG_M1_M8_GNG_G3 => 0.6 GDP + PAS_chr2-2_0084_OG_M1_M8_GNG_G4  (Golgi)

5798. PAS chr2-2 0084 OG M1 M8 GLNG Golgi N linked glycosylation II sec Mnn2pC complex
   0.6 GDP-D-mannose + PAS_chr2-2_0084_OG_M1_M8_GNG_G3 => 0.6 GDP + PAS_chr2-2_0084_OG_M1_M8_GNG_G4  (Golgi)

5799. PAS chr2-2 0092 ERAD misfold sec Kar2p complex
   2 ATP + 2 H2O + PAS_chr2-2_0092 => 2 ADP + 2 Phosphate + 2 H+ + PAS_chr2-2_0092_misf  (endoplasmic reticulum)

5800. PAS_chr2-2_0092_ERAD2B
   PAS_chr2-2_0092_misf => PAS_chr2-2_0092_misf_G1  (endoplasmic reticulum)

5801. PAS_chr2-2_0092_ER no real function3
   PAS_chr2-2_0092_misf_G1 => PAS_chr2-2_0092_misf_G2  (endoplasmic reticulum)

5802. PAS_chr2-2_0092_ER no real function4
   PAS_chr2-2_0092_misf_G2 => PAS_chr2-2_0092_misf_G3  (endoplasmic reticulum)

5803. PAS chr2-2 0092 GPImisfoldII
   PAS_chr2-2_0092_misf_G3 => PAS_chr2-2_0092_misf_G4  (endoplasmic reticulum)

5804. PAS_chr2-2_0092_Survaliancecplx formation of misfoled protein_Yos9p_Hrd3p_Hrd1p_Usa1p_Der1p
   PAS_chr2-2_0092_misf_G4 => PAS_chr2-2_0092_misf_G5  (endoplasmic reticulum)

5805. PAS_chr2-2_0092_cycle_accumulation
   PAS_chr2-2_0092_misf => PAS_chr2-2_0092_misf2  (endoplasmic reticulum)

5806. PAS chr2-2 0092 cycle accumulation sec acc kar2p complex
   20 ATP + 20 H2O + PAS_chr2-2_0092_misf2 => 20 ADP + 20 Phosphate + 20 H+ + PAS_chr2-2_0092_misfolding_acc  (endoplasmic reticulum)

5807. PAS chr2-2 0092 ERAD sec Dsk2p Rad23p Uba1p complex
   PAS_chr2-2_0092_misf_G6 => PAS_chr2-2_0092_misfolding  (cytoplasm)

5808. PAS_chr2-2_0092_degradation_misfolding_c
   PAS_chr2-2_0092_misfolding => PAS_chr2-2_0092_subunit  (cytoplasm)

5809. r_PAS_chr2-2_0092_subunit_degradation
   96 H2O + 96 ATP + PAS_chr2-2_0092_subunit => 96 H+ + 96 Phosphate + L-Glutamine + 11 L-Glutamate + 96 ADP + 3 L-Methionine + L-Serine + 3 L-Alanine + 4 L-Aspartate + 3 Glycine + 4 L-Asparagine + 5 L-Arginine + L-Tryptophan + 2 L-Phenylalanine + 9 L-Lysine + 3 L-Tyrosine + 3 L-Threonine + 6 L-Leucine + 3 L-Valine + 7 L-Proline + 6 L-Isoleucine  (cytoplasm)

5810. PAS_chr2-2_0092_s_COPII_normal_ERGL1A_sec_Sec12p_Sar1p_Sec23p_Sec24p_Erv29p_Bet1p_Bos1p_complex Pre budding complex forming for soluble proteins
   H2O + GTP + PAS_chr2-2_0092 => Phosphate + H+ + GDP + PAS_chr2-2_0092_COP_coated  (endoplasmic reticulum)

5811. PAS_chr2-2_0092_s_COPII_normal_ERGL1A_sec_Sec12p_Sar1p_Shl23p_Lst1p_Erv29p_Bet1p_Bos1p_complex Pre budding complex forming for soluble proteins
   H2O + GTP + PAS_chr2-2_0092 => Phosphate + H+ + GDP + PAS_chr2-2_0092_COP_coated  (endoplasmic reticulum)

5812. PAS_chr2-2_0092 Mature
   PAS_chr2-2_0092 => PAS_chr2-2_0092_mature  (Golgi)

5813. PAS_chr2-2_0094_degradation_misfolding_c
   PAS_chr2-2_0094_misfolding => PAS_chr2-2_0094_subunit  (cytoplasm)

5814. r_PAS_chr2-2_0094_subunit_degradation
   1331 H2O + 1331 ATP + PAS_chr2-2_0094_subunit => 1331 H+ + 1331 Phosphate + 42 L-Glutamine + 60 L-Glutamate + 1331 ADP + 25 L-Methionine + 88 L-Serine + 68 L-Alanine + 56 L-Aspartate + 52 Glycine + 60 L-Asparagine + 50 L-Arginine + 17 L-Tryptophan + 58 L-Phenylalanine + 64 L-Lysine + 48 L-Tyrosine + 46 L-Threonine + 14 L-Cysteine + 90 L-Leucine + 18 L-Histidine + 74 L-Valine + 45 L-Proline + 50 L-Isoleucine  (cytoplasm)

5815. PAS chr2-2 0094 OG M1 GLOG Golgi O linked manosylation I sec KTR complex
   4 GDP-D-mannose + PAS_chr2-2_0094_OG_M1 => 4 GDP + PAS_chr2-2_0094_OG_M1_GOG_G1  (Golgi)

5816. PAS_chr2-2_0094_OG_M1_GOG_G1 Mature
   PAS_chr2-2_0094_OG_M1_GOG_G1 => PAS_chr2-2_0094_OG_M1_GOG_G1_mature  (Golgi)

5817. PAS chr2-2 0101 ERAD misfold sec Kar2p complex
   17 ATP + 17 H2O + PAS_chr2-2_0101 => 17 ADP + 17 Phosphate + 17 H+ + PAS_chr2-2_0101_misf  (endoplasmic reticulum)

5818. PAS_chr2-2_0101_ERAD2B
   PAS_chr2-2_0101_misf => PAS_chr2-2_0101_misf_G1  (endoplasmic reticulum)

5819. PAS_chr2-2_0101_ER no real function3
   PAS_chr2-2_0101_misf_G1 => PAS_chr2-2_0101_misf_G2  (endoplasmic reticulum)

5820. PAS_chr2-2_0101_ER no real function4
   PAS_chr2-2_0101_misf_G2 => PAS_chr2-2_0101_misf_G3  (endoplasmic reticulum)

5821. PAS chr2-2 0101 GPImisfoldII
   PAS_chr2-2_0101_misf_G3 => PAS_chr2-2_0101_misf_G4  (endoplasmic reticulum)

5822. PAS_chr2-2_0101_Survaliancecplx formation of misfoled protein_Yos9p_Hrd3p_Hrd1p_Usa1p_Der1p
   PAS_chr2-2_0101_misf_G4 => PAS_chr2-2_0101_misf_G5  (endoplasmic reticulum)

5823. PAS_chr2-2_0101_cycle_accumulation
   PAS_chr2-2_0101_misf => PAS_chr2-2_0101_misf2  (endoplasmic reticulum)

5824. PAS chr2-2 0101 cycle accumulation sec acc kar2p complex
   170 ATP + 170 H2O + PAS_chr2-2_0101_misf2 => 170 ADP + 170 Phosphate + 170 H+ + PAS_chr2-2_0101_misfolding_acc  (endoplasmic reticulum)

5825. PAS chr2-2 0101 ERAD sec Dsk2p Rad23p Uba1p complex
   PAS_chr2-2_0101_misf_G6 => PAS_chr2-2_0101_misfolding  (cytoplasm)

5826. PAS_chr2-2_0101_degradation_misfolding_c
   PAS_chr2-2_0101_misfolding => PAS_chr2-2_0101_subunit  (cytoplasm)

5827. r_PAS_chr2-2_0101_subunit_degradation
   860 H2O + 860 ATP + PAS_chr2-2_0101_subunit => 860 H+ + 860 Phosphate + 21 L-Glutamine + 23 L-Glutamate + 860 ADP + 18 L-Methionine + 61 L-Serine + 43 L-Alanine + 37 L-Aspartate + 47 Glycine + 30 L-Asparagine + 17 L-Arginine + 12 L-Tryptophan + 42 L-Phenylalanine + 26 L-Lysine + 13 L-Tyrosine + 39 L-Threonine + 8 L-Cysteine + 82 L-Leucine + 11 L-Histidine + 47 L-Valine + 25 L-Proline + 61 L-Isoleucine  (cytoplasm)

5828. PAS_chr2-2_0101_COPII_TransM_ERGL1B_sec_Sec12p_Sar1p_Sec23p_Sec24p_Bet1p_Bos1p_complex Pre budding complex forming for soluble proteins
   H2O + GTP + PAS_chr2-2_0101 => Phosphate + H+ + GDP + PAS_chr2-2_0101_COP_coated  (endoplasmic reticulum)

5829. PAS_chr2-2_0101_COPII_TransM_ERGL1B_sec_Sec12p_Sar1p_Shl23p_Lst1p_Bet1p_Bos1p_complex Pre budding complex forming for soluble proteins
   H2O + GTP + PAS_chr2-2_0101 => Phosphate + H+ + GDP + PAS_chr2-2_0101_COP_coated  (endoplasmic reticulum)

5830. PAS_chr2-2_0101 Mature
   PAS_chr2-2_0101 => PAS_chr2-2_0101_mature  (Golgi)

5831. PAS_chr2-2_0104 folding into n
   PAS_chr2-2_0104_peptide => PAS_chr2-2_0104_folding  (nucleus)

5832. PAS_chr2-2_0104 Misfolding
   PAS_chr2-2_0104_folding => PAS_chr2-2_0104_misfolding  (nucleus)

5833. PAS_chr2-2_0104 Misfolding
   PAS_chr2-2_0104_misfolding => PAS_chr2-2_0104_subunit  (nucleus)

5834. PAS_chr2-2_0105_degradation_misfolding_c
   PAS_chr2-2_0105_misfolding => PAS_chr2-2_0105_subunit  (cytoplasm)

5835. r_PAS_chr2-2_0105_subunit_degradation
   488 H2O + 488 ATP + PAS_chr2-2_0105_subunit => 488 H+ + 488 Phosphate + 17 L-Glutamine + 30 L-Glutamate + 488 ADP + 7 L-Methionine + 25 L-Serine + 9 L-Alanine + 19 L-Aspartate + 18 Glycine + 24 L-Asparagine + 19 L-Arginine + 9 L-Tryptophan + 29 L-Phenylalanine + 21 L-Lysine + 26 L-Tyrosine + 18 L-Threonine + 9 L-Cysteine + 33 L-Leucine + 10 L-Histidine + 15 L-Valine + 18 L-Proline + 21 L-Isoleucine  (cytoplasm)

5836. PAS chr2-2 0105 OG M1 GLOG Golgi O linked manosylation I sec KTR complex
   2 GDP-D-mannose + PAS_chr2-2_0105_OG_M1 => 2 GDP + PAS_chr2-2_0105_OG_M1_GOG_G1  (Golgi)

5837. PAS_chr2-2_0105_OG_M1_GOG_G1 Mature
   PAS_chr2-2_0105_OG_M1_GOG_G1 => PAS_chr2-2_0105_OG_M1_GOG_G1_mature  (Golgi)

5838. PAS chr2-2 0105 OG M1 GOG G1 mature transportFromGolgiToOthercompartment
   PAS_chr2-2_0105_OG_M1_GOG_G1_mature => PAS_chr2-2_0105_folding  (Golgi)

5839. PAS_chr2-2_0107_degradation_misfolding_c
   PAS_chr2-2_0107_misfolding => PAS_chr2-2_0107_subunit  (cytoplasm)

5840. r_PAS_chr2-2_0107_subunit_degradation
   365 H2O + 365 ATP + PAS_chr2-2_0107_subunit => 365 H+ + 365 Phosphate + 11 L-Glutamine + 21 L-Glutamate + 365 ADP + 3 L-Methionine + 27 L-Serine + 9 L-Alanine + 23 L-Aspartate + 14 Glycine + 16 L-Asparagine + 12 L-Arginine + 5 L-Tryptophan + 17 L-Phenylalanine + 15 L-Lysine + 10 L-Tyrosine + 10 L-Threonine + 3 L-Cysteine + 32 L-Leucine + 8 L-Histidine + 16 L-Valine + 10 L-Proline + 20 L-Isoleucine  (cytoplasm)

5841. PAS chr2-2 0107 M8 GLNG Golgi N linked glycosylation I sec Och1p complex
   GDP-D-mannose + PAS_chr2-2_0107_M8 => GDP + PAS_chr2-2_0107_M8_GNG_G1  (Golgi)

5842. PAS chr2-2 0107 M8 GLNG Golgi N linked glycosylation II sec MPOLI complex
   1.8 GDP-D-mannose + PAS_chr2-2_0107_M8_GNG_G1 => 1.8 GDP + PAS_chr2-2_0107_M8_GNG_G2  (Golgi)

5843. PAS chr2-2 0107 M8 GLNG Golgi N linked glycosylation III sec MPoLII complex
   6 GDP-D-mannose + PAS_chr2-2_0107_M8_GNG_G2 => 6 GDP + PAS_chr2-2_0107_M8_GNG_G3  (Golgi)

5844. PAS chr2-2 0107 M8 GLNG Golgi N linked glycosylation II sec Mnn2pA complex
   0.2 GDP-D-mannose + PAS_chr2-2_0107_M8_GNG_G3 => 0.2 GDP + PAS_chr2-2_0107_M8_GNG_G4  (Golgi)

5845. PAS_chr2-2_0107_M8_GNG_G4 Mature
   PAS_chr2-2_0107_M8_GNG_G4 => PAS_chr2-2_0107_M8_GNG_G4_mature  (Golgi)

5846. PAS chr2-2 0107 M8 GLNG Golgi N linked glycosylation II sec Mnn2pB complex
   0.2 GDP-D-mannose + PAS_chr2-2_0107_M8_GNG_G3 => 0.2 GDP + PAS_chr2-2_0107_M8_GNG_G4  (Golgi)

5847. PAS chr2-2 0107 M8 GLNG Golgi N linked glycosylation II sec Mnn2pC complex
   0.2 GDP-D-mannose + PAS_chr2-2_0107_M8_GNG_G3 => 0.2 GDP + PAS_chr2-2_0107_M8_GNG_G4  (Golgi)

5848. PAS_chr2-2_0111 folding into m
   PAS_chr2-2_0111_peptide => PAS_chr2-2_0111_folding  (mitochondrion)

5849. PAS_chr2-2_0111 Misfolding
   PAS_chr2-2_0111_folding => PAS_chr2-2_0111_misfolding  (mitochondrion)

5850. PAS_chr2-2_0111 Misfolding
   PAS_chr2-2_0111_misfolding => PAS_chr2-2_0111_subunit  (mitochondrion)

5851. PAS_chr2-2_0119 folding into m
   PAS_chr2-2_0119_peptide => PAS_chr2-2_0119_folding  (mitochondrion)

5852. PAS_chr2-2_0119 Misfolding
   PAS_chr2-2_0119_folding => PAS_chr2-2_0119_misfolding  (mitochondrion)

5853. PAS_chr2-2_0119 Misfolding
   PAS_chr2-2_0119_misfolding => PAS_chr2-2_0119_subunit  (mitochondrion)

5854. PAS_chr2-2_0125_degradation_misfolding_c
   PAS_chr2-2_0125_misfolding => PAS_chr2-2_0125_subunit  (cytoplasm)

5855. r_PAS_chr2-2_0125_subunit_degradation
   509 H2O + 509 ATP + PAS_chr2-2_0125_subunit => 509 H+ + 509 Phosphate + 15 L-Glutamine + 23 L-Glutamate + 509 ADP + 11 L-Methionine + 27 L-Serine + 18 L-Alanine + 22 L-Aspartate + 15 Glycine + 29 L-Asparagine + 14 L-Arginine + 4 L-Tryptophan + 27 L-Phenylalanine + 23 L-Lysine + 22 L-Tyrosine + 19 L-Threonine + 3 L-Cysteine + 44 L-Leucine + 11 L-Histidine + 19 L-Valine + 19 L-Proline + 28 L-Isoleucine  (cytoplasm)

5856. PAS chr2-2 0125 OG M1 GLOG Golgi O linked manosylation I sec KTR complex
   2 GDP-D-mannose + PAS_chr2-2_0125_OG_M1 => 2 GDP + PAS_chr2-2_0125_OG_M1_GOG_G1  (Golgi)

5857. PAS_chr2-2_0125_OG_M1_GOG_G1 Mature
   PAS_chr2-2_0125_OG_M1_GOG_G1 => PAS_chr2-2_0125_OG_M1_GOG_G1_mature  (Golgi)

5858. PAS_chr2-2_0127 folding into m
   PAS_chr2-2_0127_peptide => PAS_chr2-2_0127_folding  (mitochondrion)

5859. PAS_chr2-2_0127 Misfolding
   PAS_chr2-2_0127_folding => PAS_chr2-2_0127_misfolding  (mitochondrion)

5860. PAS_chr2-2_0127 Misfolding
   PAS_chr2-2_0127_misfolding => PAS_chr2-2_0127_subunit  (mitochondrion)

5861. PAS_chr2-2_0131 folding into p
   PAS_chr2-2_0131_peptide => PAS_chr2-2_0131_folding  (peroxisome)

5862. PAS_chr2-2_0131 Misfolding
   PAS_chr2-2_0131_folding => PAS_chr2-2_0131_misfolding  (peroxisome)

5863. PAS_chr2-2_0131 Misfolding
   PAS_chr2-2_0131_misfolding => PAS_chr2-2_0131_subunit  (peroxisome)

5864. PAS_chr2-2_0149 folding into n
   PAS_chr2-2_0149_peptide => PAS_chr2-2_0149_folding  (nucleus)

5865. PAS_chr2-2_0149 Misfolding
   PAS_chr2-2_0149_folding => PAS_chr2-2_0149_misfolding  (nucleus)

5866. PAS_chr2-2_0149 Misfolding
   PAS_chr2-2_0149_misfolding => PAS_chr2-2_0149_subunit  (nucleus)

5867. PAS_chr2-2_0160_degradation_misfolding_c
   PAS_chr2-2_0160_misfolding => PAS_chr2-2_0160_subunit  (cytoplasm)

5868. r_PAS_chr2-2_0160_subunit_degradation
   583 H2O + 583 ATP + PAS_chr2-2_0160_subunit => 583 H+ + 583 Phosphate + 13 L-Glutamine + 16 L-Glutamate + 583 ADP + 10 L-Methionine + 41 L-Serine + 33 L-Alanine + 16 L-Aspartate + 27 Glycine + 16 L-Asparagine + 12 L-Arginine + 2 L-Tryptophan + 27 L-Phenylalanine + 15 L-Lysine + 17 L-Tyrosine + 31 L-Threonine + 7 L-Cysteine + 53 L-Leucine + 8 L-Histidine + 39 L-Valine + 22 L-Proline + 45 L-Isoleucine  (cytoplasm)

5869. PAS chr2-2 0160 GPI G6 M8 GLNG Golgi N linked glycosylation I sec Och1p complex
   GDP-D-mannose + PAS_chr2-2_0160_GPI_G6_M8 => GDP + PAS_chr2-2_0160_GPI_G6_M8_GNG_G1  (Golgi)

5870. PAS chr2-2 0160 GPI G6 M8 GLNG Golgi N linked glycosylation II sec MPOLI complex
   1.8 GDP-D-mannose + PAS_chr2-2_0160_GPI_G6_M8_GNG_G1 => 1.8 GDP + PAS_chr2-2_0160_GPI_G6_M8_GNG_G2  (Golgi)

5871. PAS chr2-2 0160 GPI G6 M8 GLNG Golgi N linked glycosylation III sec MPoLII complex
   6 GDP-D-mannose + PAS_chr2-2_0160_GPI_G6_M8_GNG_G2 => 6 GDP + PAS_chr2-2_0160_GPI_G6_M8_GNG_G3  (Golgi)

5872. PAS chr2-2 0160 GPI G6 M8 GLNG Golgi N linked glycosylation II sec Mnn2pA complex
   0.2 GDP-D-mannose + PAS_chr2-2_0160_GPI_G6_M8_GNG_G3 => 0.2 GDP + PAS_chr2-2_0160_GPI_G6_M8_GNG_G4  (Golgi)

5873. PAS_chr2-2_0160_GPI_G6_M8_GNG_G4 Mature
   PAS_chr2-2_0160_GPI_G6_M8_GNG_G4 => PAS_chr2-2_0160_GPI_G6_M8_GNG_G4_mature  (Golgi)

5874. PAS chr2-2 0160 GPI G6 M8 GLNG Golgi N linked glycosylation II sec Mnn2pB complex
   0.2 GDP-D-mannose + PAS_chr2-2_0160_GPI_G6_M8_GNG_G3 => 0.2 GDP + PAS_chr2-2_0160_GPI_G6_M8_GNG_G4  (Golgi)

5875. PAS chr2-2 0160 GPI G6 M8 GLNG Golgi N linked glycosylation II sec Mnn2pC complex
   0.2 GDP-D-mannose + PAS_chr2-2_0160_GPI_G6_M8_GNG_G3 => 0.2 GDP + PAS_chr2-2_0160_GPI_G6_M8_GNG_G4  (Golgi)

5876. PAS_chr2-2_0165 folding into m
   PAS_chr2-2_0165_peptide => PAS_chr2-2_0165_folding  (mitochondrion)

5877. PAS_chr2-2_0165 Misfolding
   PAS_chr2-2_0165_folding => PAS_chr2-2_0165_misfolding  (mitochondrion)

5878. PAS_chr2-2_0165 Misfolding
   PAS_chr2-2_0165_misfolding => PAS_chr2-2_0165_subunit  (mitochondrion)

5879. PAS_chr2-2_0168 folding into m
   PAS_chr2-2_0168_peptide => PAS_chr2-2_0168_folding  (mitochondrion)

5880. PAS_chr2-2_0168 Misfolding
   PAS_chr2-2_0168_folding => PAS_chr2-2_0168_misfolding  (mitochondrion)

5881. PAS_chr2-2_0168 Misfolding
   PAS_chr2-2_0168_misfolding => PAS_chr2-2_0168_subunit  (mitochondrion)

5882. PAS chr2-2 0169 ERAD misfold sec Kar2p complex
   2 ATP + 2 H2O + PAS_chr2-2_0169 => 2 ADP + 2 Phosphate + 2 H+ + PAS_chr2-2_0169_misf  (endoplasmic reticulum)

5883. PAS_chr2-2_0169_ERAD2B
   PAS_chr2-2_0169_misf => PAS_chr2-2_0169_misf_G1  (endoplasmic reticulum)

5884. PAS_chr2-2_0169_ER no real function3
   PAS_chr2-2_0169_misf_G1 => PAS_chr2-2_0169_misf_G2  (endoplasmic reticulum)

5885. PAS_chr2-2_0169_ER no real function4
   PAS_chr2-2_0169_misf_G2 => PAS_chr2-2_0169_misf_G3  (endoplasmic reticulum)

5886. PAS chr2-2 0169 GPImisfoldII
   PAS_chr2-2_0169_misf_G3 => PAS_chr2-2_0169_misf_G4  (endoplasmic reticulum)

5887. PAS_chr2-2_0169_Survaliancecplx formation of misfoled protein_Yos9p_Hrd3p_Hrd1p_Usa1p_Der1p
   PAS_chr2-2_0169_misf_G4 => PAS_chr2-2_0169_misf_G5  (endoplasmic reticulum)

5888. PAS_chr2-2_0169_cycle_accumulation
   PAS_chr2-2_0169_misf => PAS_chr2-2_0169_misf2  (endoplasmic reticulum)

5889. PAS chr2-2 0169 cycle accumulation sec acc kar2p complex
   20 ATP + 20 H2O + PAS_chr2-2_0169_misf2 => 20 ADP + 20 Phosphate + 20 H+ + PAS_chr2-2_0169_misfolding_acc  (endoplasmic reticulum)

5890. PAS chr2-2 0169 ERAD sec Dsk2p Rad23p Uba1p complex
   PAS_chr2-2_0169_misf_G6 => PAS_chr2-2_0169_misfolding  (cytoplasm)

5891. PAS_chr2-2_0169_degradation_misfolding_c
   PAS_chr2-2_0169_misfolding => PAS_chr2-2_0169_subunit  (cytoplasm)

5892. r_PAS_chr2-2_0169_subunit_degradation
   52 H2O + 52 ATP + PAS_chr2-2_0169_subunit => 52 H+ + 52 Phosphate + 3 L-Glutamate + 52 ADP + L-Methionine + 2 L-Alanine + L-Aspartate + 6 Glycine + 2 L-Asparagine + 2 L-Arginine + L-Tryptophan + 5 L-Phenylalanine + L-Lysine + 2 L-Tyrosine + L-Threonine + L-Cysteine + 3 L-Leucine + 6 L-Histidine + 3 L-Valine + L-Proline  (cytoplasm)

5893. PAS_chr2-2_0169_COPII_TransM_ERGL1B_sec_Sec12p_Sar1p_Sec23p_Sec24p_Bet1p_Bos1p_complex Pre budding complex forming for soluble proteins
   H2O + GTP + PAS_chr2-2_0169 => Phosphate + H+ + GDP + PAS_chr2-2_0169_COP_coated  (endoplasmic reticulum)

5894. PAS_chr2-2_0169_COPII_TransM_ERGL1B_sec_Sec12p_Sar1p_Shl23p_Lst1p_Bet1p_Bos1p_complex Pre budding complex forming for soluble proteins
   H2O + GTP + PAS_chr2-2_0169 => Phosphate + H+ + GDP + PAS_chr2-2_0169_COP_coated  (endoplasmic reticulum)

5895. PAS_chr2-2_0169 Mature
   PAS_chr2-2_0169 => PAS_chr2-2_0169_mature  (Golgi)

5896. PAS_chr2-2_0193_degradation_misfolding_c
   PAS_chr2-2_0193_misfolding => PAS_chr2-2_0193_subunit  (cytoplasm)

5897. r_PAS_chr2-2_0193_subunit_degradation
   464 H2O + 464 ATP + PAS_chr2-2_0193_subunit => 464 H+ + 464 Phosphate + 12 L-Glutamine + 10 L-Glutamate + 464 ADP + 10 L-Methionine + 24 L-Serine + 12 L-Alanine + 19 L-Aspartate + 16 Glycine + 16 L-Asparagine + 14 L-Arginine + 10 L-Tryptophan + 25 L-Phenylalanine + 23 L-Lysine + 28 L-Tyrosine + 16 L-Threonine + 9 L-Cysteine + 39 L-Leucine + 8 L-Histidine + 23 L-Valine + 7 L-Proline + 37 L-Isoleucine  (cytoplasm)

5898. PAS chr2-2 0193 M8 GLNG Golgi N linked glycosylation I sec Och1p complex
   2 GDP-D-mannose + PAS_chr2-2_0193_M8 => 2 GDP + PAS_chr2-2_0193_M8_GNG_G1  (Golgi)

5899. PAS chr2-2 0193 M8 GLNG Golgi N linked glycosylation II sec MPOLI complex
   3.6 GDP-D-mannose + PAS_chr2-2_0193_M8_GNG_G1 => 3.6 GDP + PAS_chr2-2_0193_M8_GNG_G2  (Golgi)

5900. PAS chr2-2 0193 M8 GLNG Golgi N linked glycosylation III sec MPoLII complex
   12 GDP-D-mannose + PAS_chr2-2_0193_M8_GNG_G2 => 12 GDP + PAS_chr2-2_0193_M8_GNG_G3  (Golgi)

5901. PAS chr2-2 0193 M8 GLNG Golgi N linked glycosylation II sec Mnn2pA complex
   0.4 GDP-D-mannose + PAS_chr2-2_0193_M8_GNG_G3 => 0.4 GDP + PAS_chr2-2_0193_M8_GNG_G4  (Golgi)

5902. PAS_chr2-2_0193_M8_GNG_G4 Mature
   PAS_chr2-2_0193_M8_GNG_G4 => PAS_chr2-2_0193_M8_GNG_G4_mature  (Golgi)

5903. PAS chr2-2 0193 M8 GLNG Golgi N linked glycosylation II sec Mnn2pB complex
   0.4 GDP-D-mannose + PAS_chr2-2_0193_M8_GNG_G3 => 0.4 GDP + PAS_chr2-2_0193_M8_GNG_G4  (Golgi)

5904. PAS chr2-2 0193 M8 GLNG Golgi N linked glycosylation II sec Mnn2pC complex
   0.4 GDP-D-mannose + PAS_chr2-2_0193_M8_GNG_G3 => 0.4 GDP + PAS_chr2-2_0193_M8_GNG_G4  (Golgi)

5905. PAS_chr2-2_0201_degradation_misfolding_c
   PAS_chr2-2_0201_misfolding => PAS_chr2-2_0201_subunit  (cytoplasm)

5906. r_PAS_chr2-2_0201_subunit_degradation
   670 H2O + 670 ATP + PAS_chr2-2_0201_subunit => 670 H+ + 670 Phosphate + 11 L-Glutamine + 39 L-Glutamate + 670 ADP + 13 L-Methionine + 55 L-Serine + 20 L-Alanine + 23 L-Aspartate + 28 Glycine + 31 L-Asparagine + 28 L-Arginine + 10 L-Tryptophan + 38 L-Phenylalanine + 40 L-Lysine + 23 L-Tyrosine + 18 L-Threonine + 10 L-Cysteine + 38 L-Leucine + 13 L-Histidine + 27 L-Valine + 26 L-Proline + 26 L-Isoleucine  (cytoplasm)

5907. PAS chr2-2 0201 M8 GLNG Golgi N linked glycosylation I sec Och1p complex
   2 GDP-D-mannose + PAS_chr2-2_0201_M8 => 2 GDP + PAS_chr2-2_0201_M8_GNG_G1  (Golgi)

5908. PAS chr2-2 0201 M8 GLNG Golgi N linked glycosylation II sec MPOLI complex
   3.6 GDP-D-mannose + PAS_chr2-2_0201_M8_GNG_G1 => 3.6 GDP + PAS_chr2-2_0201_M8_GNG_G2  (Golgi)

5909. PAS chr2-2 0201 M8 GLNG Golgi N linked glycosylation III sec MPoLII complex
   12 GDP-D-mannose + PAS_chr2-2_0201_M8_GNG_G2 => 12 GDP + PAS_chr2-2_0201_M8_GNG_G3  (Golgi)

5910. PAS chr2-2 0201 M8 GLNG Golgi N linked glycosylation II sec Mnn2pA complex
   0.4 GDP-D-mannose + PAS_chr2-2_0201_M8_GNG_G3 => 0.4 GDP + PAS_chr2-2_0201_M8_GNG_G4  (Golgi)

5911. PAS_chr2-2_0201_M8_GNG_G4 Mature
   PAS_chr2-2_0201_M8_GNG_G4 => PAS_chr2-2_0201_M8_GNG_G4_mature  (Golgi)

5912. PAS chr2-2 0201 M8 GLNG Golgi N linked glycosylation II sec Mnn2pB complex
   0.4 GDP-D-mannose + PAS_chr2-2_0201_M8_GNG_G3 => 0.4 GDP + PAS_chr2-2_0201_M8_GNG_G4  (Golgi)

5913. PAS chr2-2 0201 M8 GLNG Golgi N linked glycosylation II sec Mnn2pC complex
   0.4 GDP-D-mannose + PAS_chr2-2_0201_M8_GNG_G3 => 0.4 GDP + PAS_chr2-2_0201_M8_GNG_G4  (Golgi)

5914. PAS_chr2-2_0209 folding into m
   PAS_chr2-2_0209_peptide => PAS_chr2-2_0209_folding  (mitochondrion)

5915. PAS_chr2-2_0209 Misfolding
   PAS_chr2-2_0209_folding => PAS_chr2-2_0209_misfolding  (mitochondrion)

5916. PAS_chr2-2_0209 Misfolding
   PAS_chr2-2_0209_misfolding => PAS_chr2-2_0209_subunit  (mitochondrion)

5917. PAS_chr2-2_0220_degradation_misfolding_c
   PAS_chr2-2_0220_misfolding => PAS_chr2-2_0220_subunit  (cytoplasm)

5918. r_PAS_chr2-2_0220_subunit_degradation
   226 H2O + 226 ATP + PAS_chr2-2_0220_subunit => 226 H+ + 226 Phosphate + 6 L-Glutamine + 16 L-Glutamate + 226 ADP + L-Methionine + 11 L-Serine + 16 L-Alanine + 10 L-Aspartate + 12 Glycine + 5 L-Asparagine + 5 L-Arginine + 3 L-Tryptophan + 11 L-Phenylalanine + 11 L-Lysine + 4 L-Tyrosine + 9 L-Threonine + 2 L-Cysteine + 19 L-Leucine + 2 L-Histidine + 13 L-Valine + 9 L-Proline + 10 L-Isoleucine  (cytoplasm)